Cardiolipin Biosynthesis CL(i-13:0/i-21:0/a-15:0/i-16:0)[rac] (SMP0581662)

Organism: Bos taurus
Category: Metabolite Pathway / Metabolic
Propagated by homology from SMP0485392

Description
Cardiolipin (CL) is an important component of the inner mitochondrial membrane where it constitutes about 20% of the total lipid composition. It is essential for the optimal function of numerous enzymes that are involved in mitochondrial energy metabolism (Wikipedia). Cardiolipin biosynthesis occurs mainly in the mitochondria, but there also exists an alternative synthesis route for CDP-diacylglycerol that takes place in the endoplasmic reticulum. This second route may supplement this pathway. All membrane-localized enzymes are coloured dark green in the image. First, dihydroxyacetone phosphate (or glycerone phosphate) from glycolysis is used by the cytosolic enzyme glycerol-3-phosphate dehydrogenase [NAD(+)] to synthesize sn-glycerol 3-phosphate. Second, the mitochondrial outer membrane enzyme glycerol-3-phosphate acyltransferase esterifies an acyl-group to the sn-1 position of sn-glycerol 3-phosphate to form 1-acyl-sn-glycerol 3-phosphate (lysophosphatidic acid or LPA). Third, the enzyme 1-acyl-sn-glycerol-3-phosphate acyltransferase converts LPA into phosphatidic acid (PA or 1,2-diacyl-sn-glycerol 3-phosphate) by esterifying an acyl-group to the sn-2 position of the glycerol backbone. PA is then transferred to the inner mitochondrial membrane to continue cardiolipin synthesis. Fourth, magnesium-dependent phosphatidate cytidylyltransferase catalyzes the conversion of PA into CDP-diacylglycerol. Fifth, CDP-diacylglycerol--glycerol-3-phosphate 3-phosphatidyltransferase synthesizes phosphatidylglycerophosphate (PGP). Sixth, phosphatidylglycerophosphatase and protein-tyrosine phosphatase dephosphorylates PGP to form phosphatidylglycerol (PG). Last, cardiolipin synthase catalyzes the synthesis of cardiolipin by transferring a phosphatidyl group from a second CDP-diacylglycerol to PG. It requires a divalent metal cation cofactor.

Proteins
Glycerol-3-phosphate dehydrogenase [NAD(+)], cytoplasmic (GPD1, Q5EA88); Glycerol-3-phosphate dehydrogenase [NAD(+)], cytoplasmic (GPD1, Q2HJE6); Phosphatidate cytidylyltransferase 2 (CDS2, A0JNC1); CDP-diacylglycerol--glycerol-3-phosphate 3-phosphatidyltransferase, mitochondrial (PGS1, Q2KJ28); Glycerol-3-phosphate acyltransferase; 1-Acyl-sn-glycerol-3-phosphate acyltransferase epsilon; Phosphatidylglycerophosphatase and protein-tyrosine phosphatase 1; Cardiolipin synthase

Genes in the diagram
GPAM, AGPAT4, PTPMT1, CRLS1

Metabolites
CDP-DG(a-15:0/i-16:0); CDP-DG(i-13:0/i-21:0); Coenzyme A; Cytidine monophosphate; Cytidine triphosphate; Dihydroxyacetone phosphate; Glycerol 3-phosphate; Hydrogen Ion; Isoheneicosanoyl-CoA; Isotridecanoyl-CoA; LysoPA(i-13:0/0:0); NAD; NADH; PA(i-13:0/i-21:0); PG(16:0/16:0); PGP(i-13:0/i-21:0); Phosphate; Pyrophosphate; Water

Reactions among these elements
1. Dihydroxyacetone phosphate + NADH => Glycerol 3-phosphate + NAD; catalysed by Glycerol-3-phosphate dehydrogenase [NAD(+)], cytoplasmic (GPD1)
2. Isotridecanoyl-CoA + Glycerol 3-phosphate => Coenzyme A + LysoPA(i-13:0/0:0); catalysed by Glycerol-3-phosphate acyltransferase
3. LysoPA(i-13:0/0:0) + Isoheneicosanoyl-CoA => PA(i-13:0/i-21:0) + Coenzyme A; catalysed by 1-Acyl-sn-glycerol-3-phosphate acyltransferase epsilon
4. Cytidine triphosphate + PA(i-13:0/i-21:0) => Pyrophosphate + CDP-DG(i-13:0/i-21:0); catalysed by Phosphatidate cytidylyltransferase 2
5. CDP-DG(i-13:0/i-21:0) + Glycerol 3-phosphate => PGP(i-13:0/i-21:0) + Cytidine monophosphate; catalysed by CDP-diacylglycerol--glycerol-3-phosphate 3-phosphatidyltransferase, mitochondrial

References
PMID 16305752, PMID 16276094, PMID 19393038